One subsystem of 126 (SBRG/bigg_models), a genome-scale metabolic model of an organism or community that the file does not name: 6 reactions and 10 genes.

1. Glutaminase, EC 1.4.1.13, 1.4.7.1, 3.5.1.2
   H2O + L-Glutamine → Ammonium + L-Glutamate  (periplasm)
   Genes: ECBD_0783

2. Glutamine synthetase, EC 6.3.1.2
   ATP + Ammonium + L-Glutamate → ADP + L-Glutamine + Phosphate + H+  (cytosol)
   Genes: ECBD_4157 or ECBD_2320

3. Glutaminase, EC 1.4.1.13, 1.4.7.1, 3.5.1.2
   L-Glutamine + H2O → L-Glutamate + Ammonium  (cytosol)
   Genes: ECBD_1830 or ECBD_3171 or ECBD_2118

4. Glutamate Decarboxylase, EC 4.1.1.15
   L-Glutamate + H+ → CO2 + 4-Aminobutanoate  (cytosol)
   Genes: ECBD_2146 or ECBD_2146

5. Glutamate dehydrogenase (NADP), EC 1.4.1.13, 1.4.1.3, 1.4.1.4
   NADP+ + H2O + L-Glutamate ⇌ 2-Oxoglutarate + NADPH + Ammonium + H+  (cytosol)
   Genes: ECBD_1883

6. Glutamate synthase (NADPH), EC 1.4.1.13
   L-Glutamine + 2-Oxoglutarate + NADPH + H+ → 2 L-Glutamate + NADP+  (cytosol)
   Genes: ECBD_0530 and ECBD_0529

Genes: ECBD_4157, ECBD_2320, ECBD_2146, ECBD_1883, ECBD_1830, ECBD_3171, ECBD_2118, ECBD_0783, ECBD_0530, ECBD_0529

Subsystem: Glutamate Metabolism